Phenylalanine, tyrosine and tryptophan biosynthesis in Candidatus Gastranaerophilales bacterium MH_37
Subsystem of 1906168.0 (lanl/friendlyNets), a genome-scale metabolic model of Candidatus Gastranaerophilales bacterium MH_37. It holds 16 reactions and 12 genes.
The model file names no subsystems; reactions are grouped by the subsystem or pathway that their identifiers have in BiGG, VMH, KEGG or MetaCyc, so a group may be only a fragment of its pathway.

reaction | equation | compartment | EC | gene rule | PMID
ATP:shikimate 3-phosphotransferase | Shikimate + ATP -> 3-phosphoshikimate + ADP + H+ | cytosol | 2.7.1.71 | MCX4274965.1 | -
Phosphoenolpyruvate:3-phosphoshikimate 5-O-(1-carboxyvinyl)-transferase | Phosphoenolpyruvate + 3-phosphoshikimate <-> Phosphate + 5-O--1-Carboxyvinyl-3-phosphoshikimate | cytosol | 2.5.1.19 | MCX4275300.1 | -
5-O-(1-Carboxyvinyl)-3-phosphoshikimate phosphate-lyase (chorismate-forming) | 5-O--1-Carboxyvinyl-3-phosphoshikimate -> Phosphate + Chorismate | cytosol | 4.2.3.5 | MCX4274964.1 | -
Chorismate pyruvatemutase | Chorismate -> Prephenate | cytosol | 5.4.99.5 | MCX4276045.1 or MCX4274267.1 | -
Prephenate:NAD+ oxidoreductase(decarboxylating) | Prephenate + NAD -> p-hydroxyphenylpyruvate + NADH + CO2 | cytosol | 1.3.1.12 | MCX4275300.1 | -
prephenate hydro-lyase (decarboxylating; phenylpyruvate-forming) | H+ + Prephenate -> Phenylpyruvate + H2O + CO2 | cytosol | 4.2.1.51, 4.2.1.91 | MCX4274267.1 | -
Chorismate pyruvate-lyase (amino-accepting) | L-Glutamine + Chorismate -> Pyruvate + L-Glutamate + H+ + Anthranilate | cytosol | 4.1.3.27 | - | -
N-(5-Phospho-D-ribosyl)anthranilate:pyrophosphate phosphoribosyl-transferase | Anthranilate + PRPP -> N-5-phosphoribosyl-anthranilate + PPi + H+ | cytosol | 2.4.2.18 | MCX4276008.1 | -
N-(5-Phospho-beta-D-ribosyl)anthranilate ketol-isomerase | N-5-phosphoribosyl-anthranilate -> 1-(2-carboxyphenylamino)-1-deoxyribulose 5-phosphate | cytosol | 5.3.1.24 | - | -
1-(2-Carboxyphenylamino)-1-deoxy-D-ribulose-5-phosphate carboxy-lyase(cyclizing) | H+ + 1-(2-carboxyphenylamino)-1-deoxyribulose 5-phosphate -> H2O + CO2 + Indoleglycerol phosphate | cytosol | 4.1.1.48 | - | -
(1S,2R)-1-C-(indol-3-yl)glycerol 3-phosphate D-glyceraldehyde-3-phosphate-lyase | Indoleglycerol phosphate <-> Glyceraldehyde3-phosphate + indol | cytosol | 4.1.2.8, 4.2.1.20 | MCX4275911.1 | -
L-serine hydro-lyase (adding indole; L-tryptophan-forming) | L-Serine + indol -> L-Tryptophan + H2O | cytosol | 4.2.1.122, 4.2.1.20 | MCX4275911.1 | -
Shikimate:NADP+ 3-oxidoreductase | NADP + Shikimate <-> 3-Dehydroshikimate + NADPH + H+ | cytosol | 1.1.1.25, 1.1.1.282 | MCX4275759.1 | -
Phosphoenolpyruvate:D-erythrose-4-phosphate C-(1-carboxyvinyl)transferase (phosphate hydrolysing, 2-carboxy-2-oxoethyl-forming) | H2O + Phosphoenolpyruvate + D-Erythrose4-phosphate -> Phosphate + DAHP | cytosol | 2.5.1.54, 4.1.2.15 | MCX4274983.1 or MCX4274625.1 | -
2-Dehydro-3-deoxy-D-arabino-heptonate 7-phosphate phosphate-lyase (cyclyzing) | DAHP -> 5-Dehydroquinate + Phosphate | cytosol | 4.2.3.4 | MCX4274966.1 | -
3-Dehydroquinate hydro-lyase | 5-Dehydroquinate -> H2O + 3-Dehydroshikimate | cytosol | 4.2.1.10 | MCX4274293.1 | -

Genes: MCX4275911.1, MCX4274965.1, MCX4275300.1, MCX4274966.1, MCX4276045.1, MCX4274267.1, MCX4275759.1, MCX4274964.1, MCX4276008.1, MCX4274293.1, MCX4274983.1, MCX4274625.1